A KEGG organism pathway
Organism: Azospira restricta (Prokaryotes > Bacteria > Betaproteobacteria > Azospira) (part 4 of 7)
Genes are placed on KEGG's reference pathway by orthology. The organism may not use every step.

[Reaction sequence 56 (genes listed for only part of it)]
(4) UDP-2,3-bis(3-hydroxytetradecanoyl)glucosamine <=> Lipid X. UDP-2,3-bis(3-hydroxytetradecanoyl)glucosamine + H2O <=> UMP + Lipid X (R04549, EC 3.6.1.54). Catalysed by UDP-2,3-diacylglucosamine hydrolase: IWH25_16185.
(5) UDP-2,3-bis(3-hydroxytetradecanoyl)glucosamine + Lipid X <=> Lipid A disaccharide. UDP-2,3-bis(3-hydroxytetradecanoyl)glucosamine + Lipid X <=> UDP + Lipid A disaccharide (R04606, EC 2.4.1.182). Catalysed by lipid-A-disaccharide synthase: lpxB (IWH25_13180).
(6) Lipid A disaccharide <=> 2,3,2'3'-Tetrakis(3-hydroxytetradecanoyl)-D-glucosaminyl-1,6-beta-D-glucosamine 1,4'-bisphosphate. ATP + Lipid A disaccharide <=> ADP + 2,3,2'3'-Tetrakis(3-hydroxytetradecanoyl)-D-glucosaminyl-1,6-beta-D-glucosamine 1,4'-bisphosphate (R04657, EC 2.7.1.130). Catalysed by tetraacyldisaccharide 4'-kinase: IWH25_08750.
(7) 2,3,2'3'-Tetrakis(3-hydroxytetradecanoyl)-D-glucosaminyl-1,6-beta-D-glucosamine 1,4'-bisphosphate <=> 3-Deoxy-D-manno-octulosonyl-lipid IV(A). 2,3,2'3'-Tetrakis(3-hydroxytetradecanoyl)-D-glucosaminyl-1,6-beta-D-glucosamine 1,4'-bisphosphate + CMP-3-deoxy-D-manno-octulosonate <=> 3-Deoxy-D-manno-octulosonyl-lipid IV(A) + CMP (R04658, EC 2.4.99.12). Catalysed by 3-deoxy-D-manno-octulosonic-acid transferase: waaA (IWH25_01605).
(8) 3-Deoxy-D-manno-octulosonyl-lipid IV(A) <=> KDO2-lipid IVA. 3-Deoxy-D-manno-octulosonyl-lipid IV(A) + CMP-3-deoxy-D-manno-octulosonate <=> KDO2-lipid IVA + CMP (R05074, EC 2.4.99.13). Catalysed by 3-deoxy-D-manno-octulosonic-acid transferase: waaA.
(9) KDO2-lipid IVA <=> Lauroyl-KDO2-lipid IV(A). Dodecanoyl-[acyl-carrier protein] + KDO2-lipid IVA <=> Lauroyl-KDO2-lipid IV(A) + Acyl-carrier protein (R05146, EC 2.3.1.241). Catalysed by Kdo2-lipid IVA lauroyltransferase/acyltransferase: IWH25_05510, IWH25_05580.
(10) Lauroyl-KDO2-lipid IV(A) <=> KDO2-lipid A. Reaction R05075. No gene is listed for this step.

[Reaction sequence 57 (genes listed for only part of it)]
(1) alpha-D-Glucose <=> alpha-D-Glucose 6-phosphate. Reaction R01786 or R02189 or R09085. No gene is listed for this step.
(2) alpha-D-Glucose 6-phosphate <=> D-Fructose 6-phosphate (R13199, EC 5.3.1.9). Catalysed by glucose-6-phosphate isomerase: pgi (IWH25_06895).
(3) D-Fructose 6-phosphate <=> D-Fructose 1,6-bisphosphate. ATP + D-Fructose 6-phosphate <=> ADP + D-Fructose 1,6-bisphosphate (R00756, EC 2.7.1.11). Catalysed by ATP-dependent phosphofructokinase / diphosphate-dependent phosphofructokinase: IWH25_08770.
(4) D-Fructose 1,6-bisphosphate <=> Glycerone phosphate + D-Glyceraldehyde 3-phosphate. Reaction R01068 (IWH25_00300), as in step 7 of reaction sequence 12.
(5) Glycerone phosphate <=> D-Glyceraldehyde 3-phosphate. Reaction R01015 (IWH25_16025), as in step 6 of reaction sequence 12.
(6) D-Glyceraldehyde 3-phosphate <=> 3-Phospho-D-glyceroyl phosphate. Reaction R01061 (gap), as in step 5 of reaction sequence 12.
(7) 3-Phospho-D-glyceroyl phosphate <=> 3-Phospho-D-glycerate. Reaction R01512 (IWH25_00250), as in step 4 of reaction sequence 12.
(8) 3-Phospho-D-glycerate <=> 2-Phospho-D-glycerate. Reaction R01518 (IWH25_06385, IWH25_06940), as in step 3 of reaction sequence 12.
(9) 2-Phospho-D-glycerate <=> Phosphoenolpyruvate. Reaction R00658 (eno), as in step 2 of reaction sequence 12.
(10) Phosphoenolpyruvate <=> Pyruvate. ATP + Pyruvate <=> ADP + Phosphoenolpyruvate (R00200, EC 2.7.1.40). Catalysed by pyruvate kinase: pyk (IWH25_00285).

[Reaction sequence 58 (genes listed for only part of it)]
(1) GTP <=> 2,5-Diamino-6-(5-phospho-D-ribosylamino)pyrimidin-4(3H)-one. GTP + 4 H2O <=> Formate + 2,5-Diamino-6-(5-phospho-D-ribosylamino)pyrimidin-4(3H)-one + 2 Orthophosphate (R00425, EC 3.5.4.25). Catalysed by 3,4-dihydroxy 2-butanone 4-phosphate synthase / GTP cyclohydrolase II: ribB (IWH25_02755).
(2) 2,5-Diamino-6-(5-phospho-D-ribosylamino)pyrimidin-4(3H)-one <=> 5-Amino-6-(5'-phosphoribosylamino)uracil. 2,5-Diamino-6-(5-phospho-D-ribosylamino)pyrimidin-4(3H)-one + H2O <=> 5-Amino-6-(5'-phosphoribosylamino)uracil + Ammonia (R03459, EC 3.5.4.26). Catalysed by diaminohydroxyphosphoribosylaminopyrimidine deaminase / 5-amino-6-(5-phosphoribosylamino)uracil reductase: ribD (IWH25_06955).
(3) 5-Amino-6-(5'-phosphoribosylamino)uracil <=> 5-Amino-6-(5'-phospho-D-ribitylamino)uracil. 5-Amino-6-(5'-phospho-D-ribitylamino)uracil + NADP+ <=> 5-Amino-6-(5'-phosphoribosylamino)uracil + NADPH + H+ (R03458, EC 1.1.1.193). Catalysed by diaminohydroxyphosphoribosylaminopyrimidine deaminase / 5-amino-6-(5-phosphoribosylamino)uracil reductase: ribD.
(4) 5-Amino-6-(5'-phospho-D-ribitylamino)uracil <=> 5-Amino-6-(1-D-ribitylamino)uracil. Reaction R07280. No gene is listed for this step.
(5) New starting compound: D-Ribulose 5-phosphate <=> L-3,4-Dihydroxybutan-2-one 4-phosphate. D-Ribulose 5-phosphate <=> L-3,4-Dihydroxybutan-2-one 4-phosphate + Formate (R07281, EC 4.1.99.12). Catalysed by 3,4-dihydroxy 2-butanone 4-phosphate synthase / GTP cyclohydrolase II: ribB.
(6) 5-Amino-6-(1-D-ribitylamino)uracil + L-3,4-Dihydroxybutan-2-one 4-phosphate <=> 6,7-Dimethyl-8-(D-ribityl)lumazine. 5-Amino-6-(1-D-ribitylamino)uracil + L-3,4-Dihydroxybutan-2-one 4-phosphate <=> 6,7-Dimethyl-8-(D-ribityl)lumazine + 2 H2O + Orthophosphate (R04457, EC 2.5.1.78). Catalysed by 6,7-dimethyl-8-ribityllumazine synthase: IWH25_02760.
(7) 6,7-Dimethyl-8-(D-ribityl)lumazine <=> Riboflavin. 2 6,7-Dimethyl-8-(D-ribityl)lumazine <=> Riboflavin + 5-Amino-6-(1-D-ribitylamino)uracil (R00066, EC 2.5.1.9). Catalysed by riboflavin synthase: IWH25_02730.
(8) Riboflavin <=> FMN. ATP + Riboflavin <=> ADP + FMN (R00549, EC 2.7.1.26). Catalysed by riboflavin kinase / FMN adenylyltransferase: IWH25_17075.
(9) FMN <=> FAD. ATP + FMN <=> Diphosphate + FAD (R00161, EC 2.7.7.2). Catalysed by riboflavin kinase / FMN adenylyltransferase: IWH25_17075.

[Reaction sequence 59 (genes listed for only part of it)]
(1) L-Aspartate <=> 4-Phospho-L-aspartate. Reaction R00480 (IWH25_10245), as in step 1 of reaction sequence 9.
(2) 4-Phospho-L-aspartate <=> L-Aspartate 4-semialdehyde. Reaction R02291 (asd), as in step 2 of reaction sequence 9.
(3) L-Aspartate 4-semialdehyde <=> L-Homoserine. Reaction R01773 (IWH25_10300), as in step 3 of reaction sequence 21. Alternatively: Reaction R01775 (IWH25_10300), as in step 3 of reaction sequence 21.
(4) L-Homoserine <=> O-Succinyl-L-homoserine. Succinyl-CoA + L-Homoserine <=> CoA + O-Succinyl-L-homoserine (R01777, EC 2.3.1.46). Catalysed by homoserine O-acetyltransferase/O-succinyltransferase: IWH25_03695.
(5) O-Succinyl-L-homoserine <=> L-Cystathionine. Reaction R03260. No gene is listed for this step.
(6) From the product of step 3: L-Homoserine <=> O-Phospho-L-homoserine. Reaction R01771 (thrH, IWH25_01830), as in step 4 of reaction sequence 21.
(7) O-Phospho-L-homoserine <=> L-Cystathionine. Reaction R13363. No gene is listed for this step.
(8) L-Cystathionine <=> L-Homocysteine. L-Cystathionine + H2O <=> L-Homocysteine + Ammonia + Pyruvate (R01286, EC 4.4.1.13). Catalysed by cysteine-S-conjugate beta-lyase: IWH25_02940.
(9) L-Homocysteine <=> L-Methionine. 5-Methyltetrahydrofolate + L-Homocysteine <=> Tetrahydrofolate + L-Methionine (R00946, EC 2.1.1.13). Catalysed by 5-methyltetrahydrofolate--homocysteine methyltransferase: metH (IWH25_03415).

[Reaction sequence 60 (genes listed for only part of it)]
(1) D-Glyceraldehyde 3-phosphate + Pyruvate <=> 1-Deoxy-D-xylulose 5-phosphate. Pyruvate + D-Glyceraldehyde 3-phosphate <=> 1-Deoxy-D-xylulose 5-phosphate + CO2 (R05636, EC 2.2.1.7). Catalysed by 1-deoxy-D-xylulose-5-phosphate synthase: dxs (IWH25_17155).
(2) 1-Deoxy-D-xylulose 5-phosphate <=> 2-C-Methyl-D-erythritol 4-phosphate. 2-C-Methyl-D-erythritol 4-phosphate + NADP+ <=> 1-Deoxy-D-xylulose 5-phosphate + NADPH + H+ (R05688, EC 1.1.1.267). Catalysed by 1-deoxy-D-xylulose-5-phosphate reductoisomerase: IWH25_13145.
(3) 2-C-Methyl-D-erythritol 4-phosphate <=> 4-(Cytidine 5'-diphospho)-2-C-methyl-D-erythritol. 2-C-Methyl-D-erythritol 4-phosphate + CTP <=> 4-(Cytidine 5'-diphospho)-2-C-methyl-D-erythritol + Diphosphate (R05633, EC 2.7.7.60). Catalysed by 2-C-methyl-D-erythritol 4-phosphate cytidylyltransferase: IWH25_12485.
(4) 4-(Cytidine 5'-diphospho)-2-C-methyl-D-erythritol <=> 2-Phospho-4-(cytidine 5'-diphospho)-2-C-methyl-D-erythritol. 4-(Cytidine 5'-diphospho)-2-C-methyl-D-erythritol + ATP <=> 2-Phospho-4-(cytidine 5'-diphospho)-2-C-methyl-D-erythritol + ADP (R05634, EC 2.7.1.148). Catalysed by 4-diphosphocytidyl-2-C-methyl-D-erythritol kinase: ispE (IWH25_01230).
(5) 2-Phospho-4-(cytidine 5'-diphospho)-2-C-methyl-D-erythritol <=> 2-C-Methyl-D-erythritol 2,4-cyclodiphosphate. 2-Phospho-4-(cytidine 5'-diphospho)-2-C-methyl-D-erythritol <=> 2-C-Methyl-D-erythritol 2,4-cyclodiphosphate + CMP (R05637, EC 4.6.1.12). Catalysed by 2-C-methyl-D-erythritol 2,4-cyclodiphosphate synthase: IWH25_12490.
(6) 2-C-Methyl-D-erythritol 2,4-cyclodiphosphate <=> 1-Hydroxy-2-methyl-2-butenyl 4-diphosphate. 2-C-Methyl-D-erythritol 2,4-cyclodiphosphate + 2 Reduced ferredoxin <=> 1-Hydroxy-2-methyl-2-butenyl 4-diphosphate + H2O + 2 Oxidized ferredoxin (R08689, EC 1.17.7.1). Catalysed by (E)-4-hydroxy-3-methylbut-2-enyl-diphosphate synthase: ispG (IWH25_14785). Alternatively: 1-Hydroxy-2-methyl-2-butenyl 4-diphosphate + H2O + Oxidized flavodoxin <=> 2-C-Methyl-D-erythritol 2,4-cyclodiphosphate + Reduced flavodoxin (R10859, EC 1.17.7.3). Catalysed by (E)-4-hydroxy-3-methylbut-2-enyl-diphosphate synthase: ispG.
(7) 1-Hydroxy-2-methyl-2-butenyl 4-diphosphate <=> Isopentenyl diphosphate. 1-Hydroxy-2-methyl-2-butenyl 4-diphosphate + 2 Reduced ferredoxin + 2 H+ <=> Isopentenyl diphosphate + 2 Oxidized ferredoxin + H2O (R05884, EC 1.17.7.4). Catalysed by 4-hydroxy-3-methylbut-2-en-1-yl diphosphate reductase: ispH (IWH25_17055).
(8) Isopentenyl diphosphate <=> Dimethylallyl diphosphate. Reaction R01123. No gene is listed for this step.

[Reaction sequence 61 (genes listed for only part of it)]
(1) Chorismate <=> Isochorismate (R01717, EC 5.4.4.2). Catalysed by menaquinone-specific isochorismate synthase: IWH25_11075.
(2) Isochorismate <=> 2-Succinyl-5-enolpyruvyl-6-hydroxy-3-cyclohexene-1-carboxylate. Isochorismate + 2-Oxoglutarate <=> 2-Succinyl-5-enolpyruvyl-6-hydroxy-3-cyclohexene-1-carboxylate + CO2 (R08165, EC 2.2.1.9). Catalysed by 2-succinyl-5-enolpyruvyl-6-hydroxy-3-cyclohexene-1-carboxylate synthase: menD (IWH25_11070).
(3) 2-Succinyl-5-enolpyruvyl-6-hydroxy-3-cyclohexene-1-carboxylate <=> (1R,6R)-6-Hydroxy-2-succinylcyclohexa-2,4-diene-1-carboxylate. Reaction R08166. No gene is listed for this step.
(4) (1R,6R)-6-Hydroxy-2-succinylcyclohexa-2,4-diene-1-carboxylate <=> 2-Succinylbenzoate. 2-Succinylbenzoate + H2O <=> (1R,6R)-6-Hydroxy-2-succinylcyclohexa-2,4-diene-1-carboxylate (R04031, EC 4.2.1.113). Catalysed by o-succinylbenzoate synthase: IWH25_11145.
(5) 2-Succinylbenzoate <=> 2-Succinylbenzoyl-CoA. ATP + 2-Succinylbenzoate + CoA <=> AMP + Diphosphate + 2-Succinylbenzoyl-CoA (R04030, EC 6.2.1.26). Catalysed by o-succinylbenzoate---CoA ligase: IWH25_11080.
(6) 2-Succinylbenzoyl-CoA <=> 1,4-Dihydroxy-2-naphthoyl-CoA. 2-Succinylbenzoyl-CoA <=> 1,4-Dihydroxy-2-naphthoyl-CoA + H2O (R07263, EC 4.1.3.36). Catalysed by naphthoate synthase: menB (IWH25_11235).
(7) 1,4-Dihydroxy-2-naphthoyl-CoA <=> 1,4-Dihydroxy-2-naphthoate. Reaction R07262. No gene is listed for this step.
(8) 1,4-Dihydroxy-2-naphthoate + all-trans-Polyprenyl diphosphate <=> Demethylmenaquinol. all-trans-Polyprenyl diphosphate + 1,4-Dihydroxy-2-naphthoate <=> Demethylmenaquinol + Diphosphate + CO2 (R10757, EC 2.5.1.74). Catalysed by 1,4-dihydroxy-2-naphthoate polyprenyltransferase: IWH25_08245.
(9) Demethylmenaquinol <=> Menaquinol. Demethylmenaquinol + S-Adenosyl-L-methionine <=> Menaquinol + S-Adenosyl-L-homocysteine (R09736, EC 2.1.1.163). Catalysed by demethylmenaquinone methyltransferase / 2-methoxy-6-polyprenyl-1,4-benzoquinol methylase: ubiE.

[Reaction sequence 62 (genes listed for only part of it)]
(1) Glycine <=> L-Serine. 5,10-Methylenetetrahydrofolate + Glycine + H2O <=> Tetrahydrofolate + L-Serine (R00945, EC 2.1.2.1). Catalysed by glycine hydroxymethyltransferase: IWH25_06945.
(2) L-Serine <=> Hydroxypyruvate. Reaction R00588. No gene is listed for this step.
(3) Hydroxypyruvate <=> D-Glycerate. D-Glycerate + NAD+ <=> Hydroxypyruvate + NADH + H+ (R01388, EC 1.1.1.29, 1.1.1.81). Catalysed by glycerate dehydrogenase: IWH25_07775; glyoxylate/hydroxypyruvate/2-ketogluconate reductase: IWH25_16310.
(4) D-Glycerate <=> 2-Phospho-D-glycerate. D-Glycerate + ATP <=> 2-Phospho-D-glycerate + ADP (R08572, EC 2.7.1.165). Catalysed by glycerate 2-kinase: IWH25_16275.
(5) 2-Phospho-D-glycerate <=> Phosphoenolpyruvate. Reaction R00658 (eno), as in step 2 of reaction sequence 12.
(6) Phosphoenolpyruvate <=> Oxaloacetate. Reaction R00345 (ppc), as in step 3 of reaction sequence 55.
(7) Oxaloacetate <=> (S)-Malate. Reaction R00342 (IWH25_14955), as in step 10 of reaction sequence 4.
(8) (S)-Malate <=> L-Malyl-CoA. Reaction R01256. No gene is listed for this step.
(9) L-Malyl-CoA <=> Glyoxylate. Reaction R00473. No gene is listed for this step.
(10) Glyoxylate <=> Glycine. Reaction R00588. No gene is listed for this step.

[Reaction sequence 63]
(1) L-Glutamine <=> Carbamoyl phosphate. 2 ATP + L-Glutamine + HCO3- + H2O <=> 2 ADP + Orthophosphate + L-Glutamate + Carbamoyl phosphate (R00575, EC 6.3.5.5). Catalysed by carbamoyl-phosphate synthase large subunit: carB (IWH25_16065); carbamoyl-phosphate synthase small subunit: carA (IWH25_16070).
(2) Carbamoyl phosphate <=> N-Carbamoyl-L-aspartate. Carbamoyl phosphate + L-Aspartate <=> Orthophosphate + N-Carbamoyl-L-aspartate (R01397, EC 2.1.3.2). Catalysed by aspartate carbamoyltransferase catalytic subunit: IWH25_02420.
(3) N-Carbamoyl-L-aspartate <=> (S)-Dihydroorotate. (S)-Dihydroorotate + H2O <=> N-Carbamoyl-L-aspartate (R01993, EC 3.5.2.3). Catalysed by dihydroorotase: IWH25_02415, pyrC (IWH25_18720).
(4) (S)-Dihydroorotate <=> Orotate. (S)-Dihydroorotate + Quinone <=> Orotate + Hydroquinone (R01868, EC 1.3.5.2). Catalysed by dihydroorotate dehydrogenase: IWH25_10920, IWH25_15110.
(5) Orotate + 5-Phospho-alpha-D-ribose 1-diphosphate <=> Orotidine 5'-phosphate. Orotidine 5'-phosphate + Diphosphate <=> Orotate + 5-Phospho-alpha-D-ribose 1-diphosphate (R01870, EC 2.4.2.10). Catalysed by orotate phosphoribosyltransferase: pyrE (IWH25_03750).
(6) Orotidine 5'-phosphate <=> UMP. Orotidine 5'-phosphate <=> UMP + CO2 (R00965, EC 4.1.1.23). Catalysed by orotidine-5'-phosphate decarboxylase: pyrF (IWH25_07470).

[Reaction sequence 64 (genes listed for only part of it)]
(1) L-Leucine <=> 4-Methyl-2-oxopentanoate. L-Leucine + 2-Oxoglutarate <=> 4-Methyl-2-oxopentanoate + L-Glutamate (R01090, EC 2.6.1.42). Catalysed by branched-chain amino acid aminotransferase: IWH25_08150.
(2) 4-Methyl-2-oxopentanoate + Enzyme N6-(lipoyl)lysine => [Dihydrolipoyllysine-residue (2-methylpropanoyl)transferase] S-(3-methylbutanoyl)dihydrolipoyllysine. Reaction R07601 then R07602. No gene is listed for this step.
(3) [Dihydrolipoyllysine-residue (2-methylpropanoyl)transferase] S-(3-methylbutanoyl)dihydrolipoyllysine <=> 3-Methylbutanoyl-CoA + Enzyme N6-(dihydrolipoyl)lysine. Reaction R04097. No gene is listed for this step.
(4) Enzyme N6-(dihydrolipoyl)lysine <=> Enzyme N6-(lipoyl)lysine. Reaction R07618 (lpdA), as in step 6 of reaction sequence 4.
(5) From the product of step 3: 3-Methylbutanoyl-CoA <=> 3-Methylcrotonyl-CoA. 3-Methylbutanoyl-CoA + FAD <=> 3-Methylcrotonyl-CoA + FADH2 (R04095, EC 1.3.8.4). Catalysed by isovaleryl-CoA dehydrogenase: IWH25_03930.
(6) 3-Methylcrotonyl-CoA <=> 3-Methylglutaconyl-CoA. ATP + 3-Methylcrotonyl-CoA + HCO3- <=> ADP + Orthophosphate + 3-Methylglutaconyl-CoA (R04138, EC 6.4.1.4). Catalysed by 3-methylcrotonyl-CoA carboxylase alpha subunit: IWH25_03980; 3-methylcrotonyl-CoA carboxylase beta subunit: IWH25_03970.
(7) 3-Methylglutaconyl-CoA <=> (S)-3-Hydroxy-3-methylglutaryl-CoA. (S)-3-Hydroxy-3-methylglutaryl-CoA <=> 3-Methylglutaconyl-CoA + H2O (R02085, EC 4.2.1.18). Catalysed by methylglutaconyl-CoA hydratase: IWH25_03975.
(8) (S)-3-Hydroxy-3-methylglutaryl-CoA <=> Acetoacetate. (S)-3-Hydroxy-3-methylglutaryl-CoA <=> Acetyl-CoA + Acetoacetate (R01360, EC 4.1.3.4). Catalysed by hydroxymethylglutaryl-CoA lyase: IWH25_03985.

[Reaction sequence 65]
(1) Nitrate <=> Nitrite. Reaction R00798 (IWH25_09400, napA, IWH25_04945), as in step 1 of reaction sequence 44.
Alternative to step 1: Nitrate <=> Nitrite. 2 Ferrocytochrome + Nitrate <=> 2 Ferricytochrome + Nitrite + H2O (R03071, EC 1.9.6.1). Catalysed by nitrate reductase (cytochrome): napA.
(2) Nitrite <=> Nitric oxide. Nitric oxide + H2O + Ferricytochrome c <=> Nitrite + Ferrocytochrome c + H+ (R00783, EC 1.7.2.1). Catalysed by nitrite reductase (NO-forming) / hydroxylamine reductase: IWH25_04855, IWH25_08255. Alternatively: Nitric oxide + H2O + Oxidized azurin <=> Nitrite + Reduced azurin + H+ (R00785, EC 1.7.2.1). Catalysed by nitrite reductase (NO-forming) / hydroxylamine reductase: IWH25_04855, IWH25_08255.
(3) Nitric oxide <=> Nitrous oxide. 2 Nitric oxide + 2 Ferrocytochrome c + 2 H+ <=> Nitrous oxide + 2 Ferricytochrome c + H2O (R00294, EC 1.7.2.5). Catalysed by nitric oxide reductase subunit B: IWH25_01025.
(4) Nitrous oxide <=> Nitrogen. Nitrogen + 2 Ferricytochrome c + H2O <=> Nitrous oxide + 2 Ferrocytochrome c + 2 H+ (R02804, EC 1.7.2.4). Catalysed by nitrous-oxide reductase: nosZ (IWH25_08305).

[Reaction sequence 66 (genes listed for only part of it)]
(1) Phenylacetic acid <=> Phenylacetyl-CoA. ATP + Phenylacetic acid + CoA <=> AMP + Diphosphate + Phenylacetyl-CoA (R02539, EC 6.2.1.30). Catalysed by phenylacetate-CoA ligase: paaF (IWH25_00935), paaF (IWH25_08210), paaF (IWH25_18305).
(2) Phenylacetyl-CoA <=> 2-(1,2-Epoxy-1,2-dihydrophenyl)acetyl-CoA. Reaction R09838. No gene is listed for this step.
(3) 2-(1,2-Epoxy-1,2-dihydrophenyl)acetyl-CoA <=> 2-Oxepin-2(3H)-ylideneacetyl-CoA (R09837, EC 5.3.3.18). Catalysed by 2-(1,2-epoxy-1,2-dihydrophenyl)acetyl-CoA isomerase: IWH25_00920, IWH25_04915.
(4) 2-Oxepin-2(3H)-ylideneacetyl-CoA <=> 3-Oxo-5,6-dehydrosuberyl-CoA semialdehyde. Reaction R09836. No gene is listed for this step.
(5) 3-Oxo-5,6-dehydrosuberyl-CoA semialdehyde <=> 3-Oxo-5,6-dehydrosuberyl-CoA. Reaction R09820. No gene is listed for this step.
(6) 3-Oxo-5,6-dehydrosuberyl-CoA <=> 5-Carboxy-2-pentenoyl-CoA. 3-Oxo-5,6-dehydrosuberyl-CoA + CoA <=> 5-Carboxy-2-pentenoyl-CoA + Acetyl-CoA (R09839, EC 2.3.1.223). Catalysed by 2-(1,2-epoxy-1,2-dihydrophenyl)acetyl-CoA isomerase: IWH25_00920, IWH25_04915.
(7) 5-Carboxy-2-pentenoyl-CoA <=> (3S)-3-Hydroxyadipyl-CoA. 5-Carboxy-2-pentenoyl-CoA + H2O <=> (3S)-3-Hydroxyadipyl-CoA (R06942, EC 4.2.1.17). Catalysed by enoyl-CoA hydratase: IWH25_13395; 3-hydroxyacyl-CoA dehydrogenase / enoyl-CoA hydratase / 3-hydroxybutyryl-CoA epimerase: IWH25_06215.
(8) (3S)-3-Hydroxyadipyl-CoA <=> 3-Oxoadipyl-CoA. (3S)-3-Hydroxyadipyl-CoA + NAD+ <=> 3-Oxoadipyl-CoA + NADH + H+ (R06941, EC 1.1.1.157, 1.1.1.35). Catalysed by 3-hydroxybutyryl-CoA dehydrogenase: IWH25_00910, IWH25_13400; 3-hydroxyacyl-CoA dehydrogenase / enoyl-CoA hydratase / 3-hydroxybutyryl-CoA epimerase: IWH25_06215.
(9) 3-Oxoadipyl-CoA <=> Succinyl-CoA. Succinyl-CoA + Acetyl-CoA <=> CoA + 3-Oxoadipyl-CoA (R00829, EC 2.3.1.16). Catalysed by acetyl-CoA acyltransferase: IWH25_06235.

[Reaction sequence 67 (genes listed for only part of it)]
(1) Sulfur-carrier protein <=> Adenylyl-[sulfur-carrier protein]. Reaction R07459. No gene is listed for this step.
(2) Adenylyl-[sulfur-carrier protein] <=> Thiocarboxy-[sulfur-carrier protein]. Reaction R07461. No gene is listed for this step.
(3) New starting compound: L-Tyrosine <=> Iminoglycine. Reaction R10246. No gene is listed for this step.
(4) 1-Deoxy-D-xylulose 5-phosphate + Iminoglycine + Thiocarboxy-[sulfur-carrier protein] <=> 2-[(2R,5Z)-2-Carboxy-4-methylthiazol-5(2H)-ylidene]ethyl phosphate. 1-Deoxy-D-xylulose 5-phosphate + Iminoglycine + Thiocarboxy-[sulfur-carrier protein] <=> 2-[(2R,5Z)-2-Carboxy-4-methylthiazol-5(2H)-ylidene]ethyl phosphate + Sulfur-carrier protein + 2 H2O (R10247, EC 2.8.1.10). Catalysed by thiazole synthase: IWH25_04790.
(5) 2-[(2R,5Z)-2-Carboxy-4-methylthiazol-5(2H)-ylidene]ethyl phosphate <=> 2-(2-Carboxy-4-methylthiazol-5-yl)ethyl phosphate. Reaction R09977. No gene is listed for this step.
(6) New starting compound: Aminoimidazole ribotide <=> 4-Amino-2-methyl-5-(phosphooxymethyl)pyrimidine. Aminoimidazole ribotide + S-Adenosyl-L-methionine <=> 4-Amino-2-methyl-5-(phosphooxymethyl)pyrimidine + 5'-Deoxyadenosine + L-Methionine + Formate + CO (R03472, EC 4.1.99.17). Catalysed by phosphomethylpyrimidine synthase: thiC (IWH25_03865).
(7) 4-Amino-2-methyl-5-(phosphooxymethyl)pyrimidine <=> 4-Amino-5-hydroxymethyl-2-methylpyrimidine diphosphate. ATP + 4-Amino-2-methyl-5-(phosphooxymethyl)pyrimidine <=> ADP + 4-Amino-5-hydroxymethyl-2-methylpyrimidine diphosphate (R04509, EC 2.7.4.7). Catalysed by hydroxymethylpyrimidine/phosphomethylpyrimidine kinase: thiD (IWH25_02475).
(8) 4-Amino-5-hydroxymethyl-2-methylpyrimidine diphosphate + 2-(2-Carboxy-4-methylthiazol-5-yl)ethyl phosphate <=> Thiamin monophosphate. 4-Amino-5-hydroxymethyl-2-methylpyrimidine diphosphate + 2-(2-Carboxy-4-methylthiazol-5-yl)ethyl phosphate <=> Thiamin monophosphate + Diphosphate + CO2 (R10712, EC 2.5.1.3). Catalysed by thiamine-phosphate pyrophosphorylase: IWH25_02480.
(9) Thiamin monophosphate <=> Thiamin diphosphate. ATP + Thiamin monophosphate <=> ADP + Thiamin diphosphate (R00617, EC 2.7.4.16). Catalysed by thiamine-monophosphate kinase: thiL (IWH25_02770).

[Reaction sequence 68 (genes listed for only part of it)]
(1) D-Erythrose 4-phosphate <=> 4-Phospho-D-erythronate. D-Erythrose 4-phosphate + NAD+ + H2O <=> 4-Phospho-D-erythronate + NADH + H+ (R01825, EC 1.2.1.72). Catalysed by D-erythrose 4-phosphate dehydrogenase: IWH25_00245.
(2) 4-Phospho-D-erythronate <=> 2-Oxo-3-hydroxy-4-phosphobutanoate. Reaction R04210. No gene is listed for this step.
(3) 2-Oxo-3-hydroxy-4-phosphobutanoate <=> O-Phospho-4-hydroxy-L-threonine. O-Phospho-4-hydroxy-L-threonine + 2-Oxoglutarate <=> 2-Oxo-3-hydroxy-4-phosphobutanoate + L-Glutamate (R05085, EC 2.6.1.52). Catalysed by phosphoserine aminotransferase: serC.
(4) O-Phospho-4-hydroxy-L-threonine <=> 2-Amino-3-oxo-4-phosphonooxybutyrate. O-Phospho-4-hydroxy-L-threonine + NAD+ <=> 2-Amino-3-oxo-4-phosphonooxybutyrate + NADH + H+ (R05681, EC 1.1.1.262). Catalysed by 4-hydroxythreonine-4-phosphate dehydrogenase: pdxA (IWH25_00350).
(5) 2-Amino-3-oxo-4-phosphonooxybutyrate <=> 3-Amino-2-oxopropyl phosphate. 2-Amino-3-oxo-4-phosphonooxybutyrate <=> 3-Amino-2-oxopropyl phosphate + CO2 (R07406, EC 1.1.1.262). Catalysed by 4-hydroxythreonine-4-phosphate dehydrogenase: pdxA.
(6) 3-Amino-2-oxopropyl phosphate <=> Pyridoxine phosphate. 3-Amino-2-oxopropyl phosphate + 1-Deoxy-D-xylulose 5-phosphate <=> Pyridoxine phosphate + Orthophosphate + 2 H2O (R05838, EC 2.6.99.2). Catalysed by pyridoxine 5-phosphate synthase: IWH25_13610.
(7) Pyridoxine phosphate <=> Pyridoxal phosphate. Reaction R00278. No gene is listed for this step.

[Reaction sequence 69 (genes listed for only part of it)]
(1) Oxaloacetate + Propanoyl-CoA <=> 2-Methylcitrate. Reaction R00931. No gene is listed for this step.
(2) 2-Methylcitrate <=> 2-Methyl-trans-aconitate. Reaction R11263. No gene is listed for this step.
(3) 2-Methyl-trans-aconitate <=> (Z)-But-2-ene-1,2,3-tricarboxylate. Reaction R11264. No gene is listed for this step.
(4) (Z)-But-2-ene-1,2,3-tricarboxylate <=> (2S,3R)-3-Hydroxybutane-1,2,3-tricarboxylate. (2S,3R)-3-Hydroxybutane-1,2,3-tricarboxylate <=> (Z)-But-2-ene-1,2,3-tricarboxylate + H2O (R04425, EC 4.2.1.99). Catalysed by aconitate hydratase 2 / 2-methylisocitrate dehydratase: IWH25_10615.
(5) (2S,3R)-3-Hydroxybutane-1,2,3-tricarboxylate <=> Succinate. (2S,3R)-3-Hydroxybutane-1,2,3-tricarboxylate <=> Pyruvate + Succinate (R00409, EC 4.1.3.30). Catalysed by isocitrate/methylisocitrate lyase: aceA.
(6) Succinate <=> Fumarate. Reaction R02164 (sdhA, IWH25_14930, sdhC, sdhD), as in step 8 of reaction sequence 4.
(7) Fumarate <=> (S)-Malate. Reaction R01082 (IWH25_11360, fumC), as in step 9 of reaction sequence 4.
(8) (S)-Malate <=> Oxaloacetate. Reaction R00342 (IWH25_14955), as in step 10 of reaction sequence 4.

[Reaction sequence 70]
(1) L-Ornithine <=> L-Glutamate 5-semialdehyde. L-Ornithine + 2-Oxoglutarate <=> L-Glutamate 5-semialdehyde + L-Glutamate (R00667, EC 2.6.1.13). Catalysed by ornithine--oxo-acid transaminase: rocD (IWH25_02640).
(2) L-Glutamate 5-semialdehyde <=> (S)-1-Pyrroline-5-carboxylate. L-Glutamate 5-semialdehyde <=> (S)-1-Pyrroline-5-carboxylate + H2O (R03314). Non-enzymatic.
(3) (S)-1-Pyrroline-5-carboxylate <=> L-Proline. L-Proline + NAD+ <=> (S)-1-Pyrroline-5-carboxylate + NADH + H+ (R01248, EC 1.5.1.2). Catalysed by pyrroline-5-carboxylate reductase: IWH25_02395, proC. Alternatively: Reaction R01251 (IWH25_02395, proC), as in step 4 of reaction sequence 43.
(4) L-Proline <=> (S)-1-Pyrroline-5-carboxylate. Reaction R01253 (putA), as in step 1 of reaction sequence 52.

[Reaction sequence 71 (genes listed for only part of it)]
(1) AMP <=> IMP. Reaction R00181. No gene is listed for this step.
(2) IMP <=> Inosine. IMP + H2O <=> Inosine + Orthophosphate (R01126, EC 3.1.3.5). Catalysed by 5'/3'-nucleotidase: surE (IWH25_10160).
(3) From the substrate of step 1: AMP <=> Adenosine. AMP + H2O <=> Adenosine + Orthophosphate (R00183, EC 3.1.3.5). Catalysed by 5'/3'-nucleotidase: surE.
(4) Adenosine <=> Inosine. Adenosine + H2O <=> Inosine + Ammonia (R01560, EC 3.5.4.4). Catalysed by purine-nucleoside/S-methyl-5'-thioadenosine phosphorylase / adenosine deaminase: pgeF (IWH25_12530).
(5) Inosine <=> Hypoxanthine. Inosine + Orthophosphate <=> Hypoxanthine + alpha-D-Ribose 1-phosphate (R01863, EC 2.4.2.1). Catalysed by purine-nucleoside/S-methyl-5'-thioadenosine phosphorylase / adenosine deaminase: pgeF; purine/pyrimidine-nucleoside phosphorylase: IWH25_08830.
(6) Hypoxanthine <=> Xanthine. Reaction R01768 or R01769. No gene is listed for this step.
(7) Xanthine <=> Urate. Reaction R02103 or R02107. No gene is listed for this step.

[Reaction sequence 72 (genes listed for only part of it)]
(1) L-Arginine <=> Agmatine. L-Arginine <=> Agmatine + CO2 (R00566, EC 4.1.1.19). Catalysed by arginine decarboxylase: IWH25_00405.
(2) Agmatine <=> Putrescine. Reaction R01157. No gene is listed for this step.
(3) New starting compound: S-Adenosyl-L-methionine <=> S-Adenosylmethioninamine. S-Adenosyl-L-methionine + H+ <=> S-Adenosylmethioninamine + CO2 (R00178, EC 4.1.1.50). Catalysed by S-adenosylmethionine decarboxylase: IWH25_01100.
(4) S-Adenosylmethioninamine + Putrescine <=> Spermidine. S-Adenosylmethioninamine + Putrescine <=> 5'-Methylthioadenosine + Spermidine (R01920, EC 2.5.1.16). Catalysed by spermidine synthase: IWH25_01110, IWH25_01960, IWH25_09495.

[Reaction sequence 73 (genes listed for only part of it)]
(1) Tetrahydrofolate <=> 5,10-Methylenetetrahydrofolate. Reaction R00945 (IWH25_06945), as in step 1 of reaction sequence 62.
(2) 5,10-Methylenetetrahydrofolate <=> 5,10-Methenyltetrahydrofolate. 5,10-Methylenetetrahydrofolate + NADP+ <=> 5,10-Methenyltetrahydrofolate + NADPH (R01220, EC 1.5.1.5). Catalysed by methylenetetrahydrofolate dehydrogenase (NADP+) / methenyltetrahydrofolate cyclohydrolase: folD (IWH25_00010).
(3) 5,10-Methenyltetrahydrofolate <=> 10-Formyltetrahydrofolate. 5,10-Methenyltetrahydrofolate + H2O <=> 10-Formyltetrahydrofolate + H+ (R01655, EC 3.5.4.9). Catalysed by methylenetetrahydrofolate dehydrogenase (NADP+) / methenyltetrahydrofolate cyclohydrolase: folD.
(4) 10-Formyltetrahydrofolate <=> Tetrahydrofolate. Reaction R00943. No gene is listed for this step.

[Reaction sequence 74 (genes listed for only part of it)]
(1) L-Tyrosine <=> 3-(4-Hydroxyphenyl)pyruvate. Reaction R00734 (IWH25_10020, IWH25_18385, IWH25_13760), as in step 3 of reaction sequence 42.
(2) 3-(4-Hydroxyphenyl)pyruvate <=> Homogentisate. Reaction R02521. No gene is listed for this step.
(3) Homogentisate <=> 4-Maleylacetoacetate. Reaction R02519. No gene is listed for this step.
(4) 4-Maleylacetoacetate <=> 4-Fumarylacetoacetate (R03181, EC 5.2.1.2). Catalysed by maleylacetoacetate isomerase: maiA (IWH25_00785).
(5) 4-Fumarylacetoacetate <=> Acetoacetate + Fumarate. Acetoacetate + Fumarate <=> 4-Fumarylacetoacetate + H2O (R01364, EC 3.7.1.2). Catalysed by fumarylacetoacetate (FAA) hydrolase: IWH25_00790.

[Reaction sequence 75 (genes listed for only part of it)]
(1) Pyruvate <=> (R)-2-Methylmalate. Reaction R07399. No gene is listed for this step.
(2) (R)-2-Methylmalate <=> 2-Methylmaleate. (R)-2-Methylmalate <=> 2-Methylmaleate + H2O (R03896, EC 4.2.1.35). Catalysed by 3-isopropylmalate/(R)-2-methylmalate dehydratase large subunit: leuC; 3-isopropylmalate/(R)-2-methylmalate dehydratase small subunit: leuD.
(3) 2-Methylmaleate <=> D-erythro-3-Methylmalate. 2-Methylmaleate + H2O <=> D-erythro-3-Methylmalate (R03898, EC 4.2.1.35). Catalysed by 3-isopropylmalate/(R)-2-methylmalate dehydratase large subunit: leuC; 3-isopropylmalate/(R)-2-methylmalate dehydratase small subunit: leuD.
(4) D-erythro-3-Methylmalate <=> 2-Oxobutanoate. 2-Oxobutanoate + CO2 + NADH + H+ <=> D-erythro-3-Methylmalate + NAD+ (R00994, EC 1.1.1.85). Catalysed by 3-isopropylmalate dehydrogenase: leuB.

[Reaction sequence 76 (genes listed for only part of it)]
(1) 5-(2-Hydroxyethyl)-4-methylthiazole <=> 4-Methyl-5-(2-phosphooxyethyl)thiazole. Reaction R04448. No gene is listed for this step.
(2) New starting compound: 4-Amino-5-hydroxymethyl-2-methylpyrimidine <=> 4-Amino-2-methyl-5-(phosphooxymethyl)pyrimidine. ATP + 4-Amino-5-hydroxymethyl-2-methylpyrimidine <=> ADP + 4-Amino-2-methyl-5-(phosphooxymethyl)pyrimidine (R03471, EC 2.7.1.49). Catalysed by hydroxymethylpyrimidine/phosphomethylpyrimidine kinase: thiD.
(3) 4-Amino-2-methyl-5-(phosphooxymethyl)pyrimidine <=> 4-Amino-5-hydroxymethyl-2-methylpyrimidine diphosphate. Reaction R04509 (thiD), as in step 7 of reaction sequence 67.
(4) 4-Amino-5-hydroxymethyl-2-methylpyrimidine diphosphate + 4-Methyl-5-(2-phosphooxyethyl)thiazole <=> Thiamin monophosphate. 4-Amino-5-hydroxymethyl-2-methylpyrimidine diphosphate + 4-Methyl-5-(2-phosphooxyethyl)thiazole <=> Diphosphate + Thiamin monophosphate (R03223, EC 2.5.1.3). Catalysed by thiamine-phosphate pyrophosphorylase: IWH25_02480.

[Reaction sequence 77 (genes listed for only part of it)]
(1) 1,6-Anhydro-N-acetyl-beta-muramate <=> N-Acetylmuramic acid 6-phosphate. Reaction R12755. No gene is listed for this step.
(2) N-Acetylmuramic acid 6-phosphate <=> N-Acetylmuramate. N-Acetylmuramic acid 6-phosphate + H2O <=> N-Acetylmuramate + Orthophosphate (R11785, EC 3.1.3.105). Catalysed by N-acetyl-D-muramate 6-phosphate phosphatase: IWH25_09980.

Name of this pathway: Metabolic pathways - Azospira restricta
KEGG pathway ares01100
